# ABC transporters - Thermotoga sp. 2812B
KEGG pathway thq02010
Organism: Thermotoga sp. 2812B (Prokaryotes > Bacteria > Thermotogota > Thermotoga)
Projected from a reference pathway through KEGG orthologs, so not all of it need apply to this organism.
Class: Environmental Information Processing > Membrane transport

[Interactions and regulation (reference wiring, genes placed by orthology)]
  Orthophosphate is linked to the complex of T2812B_07735 [pstB] + T2812B_07730 [pstA] + T2812B_07725 [pstC] + T2812B_07720 [pstS] (relation type not given).
  Spermidine/Putrescine is linked to the complex of T2812B_07260 [potA] + T2812B_07255 [potB] + T2812B_07250 [potC] + T2812B_07265 [potD] (relation type not given).
  L-Arginine/L-Lysine/L-Histidine is linked to the complex of T2812B_01705 [artP] + T2812B_01710 [artQ] + T2812B_01715 [artR] (relation type not given).
  Lipopolysaccharide is linked to T2812B_08770 [lptB] (relation type not given).
  Maltose/Maltodextrin is linked to the complex of T2812B_07660 [msmX]/T2812B_07870 [msmX] + T2812B_04985 [malG]/T2812B_08020 [malG] + T2812B_04980 [malF]/T2812B_08015 [malF] + T2812B_04975 [malE]/T2812B_08010 [malE] (relation type not given).
  Galactose oligosaccharide/Cyclomaltodextrin/Maltodextrin is linked to T2812B_07660 [msmX]/T2812B_07870 [msmX] (relation type not given).
  L-Valine/L-Leucine/L-Isoleucine is linked to the complex of T2812B_08295 [livF] + T2812B_08300 [livG] + T2812B_08305 [livM] + T2812B_08310 [livH] + T2812B_08315 [livK]/T2812B_08320 [livK] (relation type not given).
  Melibiose/Raffinose/Isomaltotriose is linked to the complex of T2812B_07660 [msmX]/T2812B_07870 [msmX] + T2812B_09165 [msmG] + T2812B_09160 [msmF] + T2812B_09155 [msmE] (relation type not given).
  Mannitol/D-Sorbitol is linked to T2812B_07660 [msmX]/T2812B_07870 [msmX] (relation type not given).
  Sucrose/Maltose/alpha,alpha-Trehalose is linked to T2812B_07660 [msmX]/T2812B_07870 [msmX] (relation type not given).
  Digalacturonate is linked to the complex of T2812B_02590 [aguG] + T2812B_02585 [aguF] + T2812B_02580 [aguE] (relation type not given).
  alpha,alpha-Trehalose/Maltose is linked to the complex of T2812B_04940 [thuG] + T2812B_04935 [thuF] + T2812B_04930 [thuE] (relation type not given).
  Cellobiose is linked to T2812B_07660 [msmX]/T2812B_07870 [msmX] (relation type not given).
  Chitobiose is linked to the complex of T2812B_00590 [chiG] + T2812B_00595 [chiF] + T2812B_00600 [chiE] (relation type not given).
  alpha-1,5-L-Arabinobiose/alpha-1,5-L-Arabinotriose/alpha-1,5-L-Arabinotetraose is linked to T2812B_07660 [msmX]/T2812B_07870 [msmX] (relation type not given).
  Chitobiose is linked to T2812B_07660 [msmX]/T2812B_07870 [msmX] (relation type not given).
  D-Glucose/D-Mannose is linked to T2812B_07660 [msmX]/T2812B_07870 [msmX] (relation type not given).
  Adenosine/Inosine/Uridine is linked to the complex of T2812B_04285 [bmpA] + T2812B_04270 [nupC] + T2812B_04280 [nupA] + T2812B_04275 [nupB] (relation type not given).
  Zinc cation is linked to the complex of T2812B_04175 [znuC] + T2812B_04170 [znuB] + T2812B_04180 [znuA] (relation type not given).
  AI-2/D-Ribose/D-Xylose is linked to the complex of T2812B_03350 [rbsA]/T2812B_04220 [rbsA] + T2812B_03355 [rbsC]/T2812B_04235 [rbsC] + T2812B_03360 [rbsB]/T2812B_04225 [rbsB] (relation type not given).
  Biotin is linked to T2812B_00655 [bioY] (relation type not given).
  Biotin is linked to the complex of T2812B_04815 [ecfT] + T2812B_05830 [ecfA1] + T2812B_00655 [bioY] + T2812B_03690 [ecfA2] (relation type not given).
  Inositol 1-phosphate is linked to the complex of T2812B_02635 [inoK] + T2812B_02640 [inoG] + T2812B_02645 [inoF] + T2812B_02650 [inoE] (relation type not given).

[Genes]
  T2812B_07265: spermidine/putrescine ABC transporter substrate-binding protein [K11069]
  T2812B_07250: spermidine/putrescine ABC transporter permease [K11070]
  T2812B_07255: spermidine/putrescine ABC transporter permease [K11071]
  T2812B_07260: spermidine/putrescine ABC transporter ATPase subunit [K11072; EC 7.6.2.11]
  T2812B_04975: extracellular solute-binding protein [K10108]
  T2812B_08010: extracellular solute-binding protein [K10108]
  T2812B_04980: binding-protein-dependent transport systems inner membrane component [K10109]
  T2812B_08015: maltose ABC transporter permease [K10109]
  T2812B_04985: binding-protein-dependent transport systems inner membrane component [K10110]
  T2812B_08020: maltose ABC transporter permease [K10110]
  T2812B_07660: ABC transporter [K10112; EC 7.5.2.-]
  T2812B_07870: ABC transporter [K10112; EC 7.5.2.-]
  T2812B_09155: extracellular solute-binding protein [K10117]
  T2812B_09160: binding-protein-dependent transport systems inner membrane component [K10118]
  T2812B_09165: binding-protein-dependent transport system inner membrane protein [K10119]
  T2812B_02580: extracellular solute-binding protein [K17241]
  T2812B_02585: binding-protein-dependent transport systems inner membrane component [K17242]
  T2812B_02590: binding-protein-dependent transport systems inner membrane component [K17243]
  T2812B_04930: extracellular solute-binding protein [K10236]
  T2812B_04935: binding-protein-dependent transport systems inner membrane component [K10237]
  T2812B_04940: binding-protein-dependent transport systems inner membrane component [K10238]
  T2812B_00600: extracellular solute-binding protein family 1 [K17244]
  T2812B_00595: binding-protein-dependent transport systems inner membrane component [K17245]
  T2812B_00590: binding-protein-dependent transport systems inner membrane component [K17246]
  T2812B_04285: basic membrane protein [K07335]
  T2812B_04275: sugar ABC transporter permease [K23535]
  T2812B_04270: inner-membrane translocator [K23536]
  T2812B_04280: ABC transporter related protein [K23537]
  T2812B_03360: periplasmic binding protein/LacI transcriptional regulator [K10439]
  T2812B_04225: sugar ABC transporter substrate-binding protein [K10439]
  T2812B_03355: inner-membrane translocator [K10440]
  T2812B_04235: sugar ABC transporter permease [K10440]
  T2812B_03350: inner-membrane translocator [K10441; EC 7.5.2.7]
  T2812B_04220: sugar ABC transporter ATP-binding protein [K10441; EC 7.5.2.7]
  T2812B_02650: sugar ABC transporter substrate-binding protein [K17237]
  T2812B_02645: sugar ABC transporter permease [K17238]
  T2812B_02640: binding-protein-dependent transport systems inner membrane component [K17239]
  T2812B_02635: sugar ABC transporter ATP-binding protein [K17240]
  T2812B_07720: phosphate binding protein [K02040]
  T2812B_07725: phosphate ABC transporter permease [K02037]
  T2812B_07730: phosphate ABC transporter, inner membrane subunit PstA [K02038]
  T2812B_07735: phosphate ABC transporter ATP-binding protein [K02036; EC 7.3.2.1]
  T2812B_01705: amino acid ABC transporter substrate-binding protein [K23059]
  T2812B_01710: polar amino acid ABC transporter, inner membrane subunit [K17077]
  T2812B_01715: ABC transporter [K23060; EC 7.4.2.1]
  T2812B_08315: branched chain amino acid ABC transporter substrate-binding protein [K01999]
  T2812B_08320: branched-chain amino acid ABC transporter substrate-binding protein [K01999]
  T2812B_08310: branched chain amino acid ABC transporter permease [K01997]
  T2812B_08305: branched chain amino acid ABC transporter permease [K01998]
  T2812B_08300: branched chain amino acid ABC transporter ATP-binding protein [K01995]
  T2812B_08295: ABC transporter-like protein [K01996]
  T2812B_04180: periplasmic solute binding protein [K09815]
  T2812B_04170: ABC transporter [K09816]
  T2812B_04175: ABC transporter [K09817; EC 7.2.2.20]
  T2812B_00655: BioY protein [K03523]
  T2812B_04815: cobalt transport protein [K16785]
  T2812B_05830: ABC transporter [K16786; EC 7.-.-.-]
  T2812B_03690: ABC transporter-like protein [K16787; EC 7.-.-.-]
  T2812B_08770: ABC transporter-like protein [K06861; EC 7.5.2.5]
  T2812B_07760: ABC transporter [K18889]
  T2812B_04570: ABC transporter [K18890]
  T2812B_03325: ABC transporter ATP-binding protein [K18887]
  T2812B_03320: ABC transporter ATP-binding protein [K18888]
